Purine and Pyrimidine Biosynthesis in Saccharomyces cerevisiae S288C
Subsystem of Results_151015_negative_control_0.25_iMM904_NADcorrected_1127_FTHFLm (tlawrence3/Tasmanian-Devil), a genome-scale metabolic model of Saccharomyces cerevisiae S288C. It holds 8 reactions and 13 genes.
The model file names no subsystems; reactions are grouped by the subsystem or pathway that their identifiers have in BiGG, VMH, KEGG or MetaCyc, so a group may be only a fragment of its pathway.

1. Adenylosuccinate synthase (R_ADSS), EC 6.3.4.4
   L_Aspartate + GTP + IMP => N6 1 2 Dicarboxyethyl AMP + GDP + 2 H + Phosphate  (cytosol)
   Genes: ADE12

2. Adenylsuccinate lyase (R_ADSL1r), EC 4.3.2.2
   N6 1 2 Dicarboxyethyl AMP <=> AMP + Fumarate  (cytosol)
   Genes: ADE13

3. Phosphoribosylaminoimidazolecarboxamide formyltransferase (R_AICART), EC 2.1.2.3
   10_Formyltetrahydrofolate + 5 Amino 1 5 Phospho D ribosyl imidazole 4 carboxamide <=> 5 Formamido 1 5 phospho D ribosyl imidazole 4 carboxamide + 5 6 7 8 Tetrahydrofolate  (cytosol)
   Genes: ADE16 or ADE17

4. IMP cyclohydrolase (R_IMPC), EC 2.1.2.3, 3.5.4.10
   H2O + IMP <=> 5 Formamido 1 5 phospho D ribosyl imidazole 4 carboxamide  (cytosol)
   Genes: ADE16 or ADE17

5. CTP synthase (glutamine) (R_CTPS2), EC 6.3.4.2
   ATP + L_Glutamine + H2O + UTP => ADP + CTP + L_Glutamate + 2 H + Phosphate  (cytosol)
   Genes: URA7 or URA8

6. IMP dehydrogenase (R_IMPD), EC 1.1.1.205
   H2O + IMP + NAD+ => H + Nicotinamide adenine dinucleotide reduced + Xanthosine 5 phosphate  (cytosol)
   Genes: IMD2 or IMD3 or YAR075W or IMD4 or YAR073W

7. GMP synthase (R_GMPS2), EC 6.3.5.2
   ATP + L_Glutamine + H2O + Xanthosine 5 phosphate => AMP + L_Glutamate + GMP + 2 H + Diphosphate  (cytosol)
   Genes: GUA1

8. Guanylate kinase  GMPdATP (R_GK2), EC 2.7.4.8
   dATP + GMP <=> dADP + GDP  (cytosol)
   Genes: GUK1